One subsystem of Oscillatoria-nigro-viridis (paromita98/RECONSTRUCTION-OF-GENOME-SCALE-METABOLIC-MODEL), a genome-scale metabolic model of an organism or community that the file does not name: 3 reactions and 1 gene.

- 2-Oxoglutarate + L-Leucine <=> L-Glutamate + 4MOP in the cytosol. L-Leucine:2-oxoglutarate aminotransferase (EC 2.6.1.42), encoded by NC_019729_1_4622388_4621483. KEGG R01090; MetaNetX MNXR96229.
- 2-Oxoglutarate + L-Valine <=> L-Glutamate + 3-Methyl-2-oxobutanoate in the cytosol. L-Valine:2-oxoglutarate aminotransferase (EC 2.6.1.42), encoded by NC_019729_1_4622388_4621483. KEGG R01214; MetaNetX MNXR96230.
- 2-Oxoglutarate + L-Isoleucine <=> L-Glutamate + 3MOP in the cytosol. L-Isoleucine:2-oxoglutarate aminotransferase (EC 2.6.1.42), encoded by NC_019729_1_4622388_4621483. KEGG R02199; MetaNetX MNXR96228.

Subsystem: L-leucine degradation V (oxidative Stickland reaction)